Organism: Saccharomyces cerevisiae S288C
Source: YMDB

## Proteins
Phosphatidylethanolamine N-methyltransferase (PEM1, YGR157W, P05374); Methylene-fatty-acyl-phospholipid synthase (OPI3, YJR073C, P05375)

## Metabolites
S-Adenosylhomocysteine; S-Adenosylmethionine; S-Adenosyl-L-methionine; hydron; PA(16:0/16:1(9Z)); PC(10:0/22:1(11Z)); PE-NMe2(10:0/22:1(11Z)); PE-NMe(10:0/22:1(11Z)); PE(10:0/22:1(11Z))

## Reactions of these enzymes among the pathway's metabolites
1. PE(10:0/22:1(11Z)) + S-Adenosylmethionine => PE-NMe(10:0/22:1(11Z)) + Hydrogen Ion + S-Adenosylhomocysteine; enzyme: Phosphatidylethanolamine N-methyltransferase (PEM1)
2. PE-NMe(10:0/22:1(11Z)) + S-Adenosylmethionine => PE-NMe2(10:0/22:1(11Z)) + S-Adenosylhomocysteine + Hydrogen Ion; enzyme: Methylene-fatty-acyl-phospholipid synthase (OPI3)
3. PE-NMe2(10:0/22:1(11Z)) + S-Adenosylmethionine => S-Adenosylhomocysteine + Hydrogen Ion + PC(10:0/22:1(11Z)); enzyme: Methylene-fatty-acyl-phospholipid synthase (OPI3)

Pathway: Phosphatidylcholine biosynthesis PC(10:0/22:1(11Z)) (PW002877)